SRR9275562.asm1 (Gibbons-Lab/2021_microbiome_course_data): Pentose and glucuronate interconversions
Organism: an organism or community that the file does not name
7 reactions and 3 genes.
The model file names no subsystems; reactions are grouped by the subsystem or pathway that their identifiers have in BiGG, VMH, KEGG or MetaCyc, so a group may be only a fragment of its pathway.

- Alpha-L-Arabinan (3 subunits) + 2 H2O → 3 L-Arabinose in the extracellular space. Alpha-N-arabinofuranosidase, encoded by k141_19_12.
- D-Arabitol [extracellular space] + H+ [extracellular space] → D-Arabitol [cytosol] + H+ [cytosol]. D-arabinitol transport in via proton symporter, encoded by k141_11_1.
- D-Arabitol + NAD+ ⇌ H+ + NADH + D-Xylulose in the cytosol. D-arabitol dehydrogenase (EC 1.1.1.11), no gene assigned.
- L-Arabinose + H+ + NADPH → L Arabinitol + NADP+ in the cytosol. Arabinose reductase (EC 1.1.1.2, 1.1.1.21), encoded by k141_66_58.
- H+ [extracellular space] + Ribitol [extracellular space] → H+ [cytosol] + Ribitol [cytosol]. Ribitol transport in via proton symporter, encoded by k141_11_1.
- NAD+ + Ribitol ⇌ H+ + NADH + D-Ribulose in the cytosol. Ribitol dehydrogenase (EC 1.1.1.56), no gene assigned.
- ATP + D-Ribulose → ADP + H+ + D-Ribulose 5-phosphate in the cytosol. D-ribulokinase (D-ribulose) (EC 2.7.1.16, 2.7.1.47), no gene assigned.